output_pathwaytools_UTI89 (PaulineGHG/aucomana): autoinducer AI-2 biosynthesis I
Organism: an organism or community that the file does not name
3 reactions and 1 gene.

reaction | equation | compartment | EC | gene rule | PMID
S-ribosylhomocysteinase | S-ribosyl-L-homocysteine → L-homocysteine + autoinducer 2 | cytosol | - | UTI89_C3049 | -
RXN-10015 | autoinducer 2 → (2R,4S)-2-methyl-2,4-dihydroxydihydrofuran-3-one | cytosol | - | - | -
RXN-10017 | (2R,4S)-2-methyl-2,4-dihydroxydihydrofuran-3-one + H2O → (2R,4S)-2-methyl-2,3,3,4-tetrahydroxytetrahydrofuran | cytosol | - | - | -